1226753.6 (emmamglass/ProbioticsAndWomensHealth): D-Alanine metabolism
Organism: Mycolicibacterium mucogenicum DSM 44124
3 reactions and 7 genes.
The model file names no subsystems; reactions are grouped by the subsystem or pathway that their identifiers have in BiGG, VMH, KEGG or MetaCyc, so a group may be only a fragment of its pathway.
Gene identifiers with a prefix, such as coa:DR71_1499, appear to be sequence matches in KEGG and can belong to other species.

1. ALAR, EC 5.1.1.1
   L-Alanine <-> D-Alanine  (cytosol)
   Genes: coa:DR71_1499 or mgro:FZ046_11855 or rrs:RoseRS_2559

2. D-Alanine:poly(ribitol phosphate) ligase (AMP-forming), EC 6.1.1.13
   (Ribitol phosphate)n + ATP + D-Alanine <-> O-D-Alanyl-poly(ribitol phosphate) + PPi + AMP + H+  (cytosol)
   Genes: alo:CRK57735 or mcab:HXZ27_18765 or meti:DK427_02640

3. ALAALAr, EC 6.3.2.4
   ATP + 2 D-Alanine -> ADP + Phosphate + H+ + Ala-Ala  (cytosol)
   Genes: mgo:AFA91_27515

Genes: coa:DR71_1499, mgro:FZ046_11855, rrs:RoseRS_2559, alo:CRK57735, mcab:HXZ27_18765, meti:DK427_02640, mgo:AFA91_27515